annotated_iML1515_irreversible_V0_AlterDfv2 (MauxFear/MAFBA): Intracellular demand
Organism: Escherichia coli str. K-12 substr. MG1655
6 reactions.

Boundary reactions, cytosol, leaves the system: S-Adenosyl-4-methylthio-2-oxobutanoate; Oxamate; 5'-deoxyribose; Aminoacetaldehyde; P-Cresol; (2R,4S)-2-methyl-2,3,3,4-tetrahydroxytetrahydrofuran.